AGORA2 Enterococcus faecium E2071: Pentose phosphate pathway
Organism: Enterococcus faecium E2071
24 reactions and 22 genes.

1. Deoxyribokinase, EC 2.7.1.15
   ATP + 2-deoxy-D-ribose → 2-deoxy-D-ribose 5-phosphate(2-) + ADP + H+  (cytosol)
   Genes: OKC_RS15065

2. 2-Deoxy-D-ribose-5-phosphate acetaldehyde-lyase, EC 4.1.2.4
   2-deoxy-D-ribose 5-phosphate(2-) ⇌ Acetaldehyde + Glyceraldehyde 3-phosphate  (cytosol)
   Genes: OKC_RS13280

3. 2-dehydro-3-deoxy-D-gluconate-6-phosphate, EC 4.1.2.14
   2-Dehydro-3-deoxy-D-gluconate 6-phosphate ⇌ Glyceraldehyde 3-phosphate + Pyruvate  (cytosol)
   Genes: 1138918.3.1698_1.peg

4. Transaldolase, EC 2.2.1.2
   Glyceraldehyde 3-phosphate + Sedoheptulose 7-phosphate ⇌ D-Erythrose 4-phosphate + D-Fructose 6-phosphate  (cytosol)
   Genes: 1138918.3.1421_41.peg

5. Sedoheptulose 1,7-bisphosphate D-glyceraldehyde-3-phosphate-lyase, EC 4.1.2.13
   Sedoheptulose 1,7-bisphosphate ⇌ Dihydroxyacetone phosphate + D-Erythrose 4-phosphate  (cytosol)
   Genes: OKC_RS14655 or OKC_RS18085

6. Transketolase, EC 2.2.1.1
   D-Erythrose 4-phosphate + D-xylulose 5-phosphate(2-) ⇌ D-Fructose 6-phosphate + Glyceraldehyde 3-phosphate  (cytosol)
   Genes: 1138918.3.1212_42.peg

7. Transketolase, EC 2.2.1.1
   alpha-D-Ribose 5-phosphate + D-xylulose 5-phosphate(2-) ⇌ Glyceraldehyde 3-phosphate + Sedoheptulose 7-phosphate  (cytosol)
   Genes: 1138918.3.1212_42.peg

8. ATPSedoheptulose 7-phosphate 1-phosphotransferase, EC 2.7.1.11
   ATP + Sedoheptulose 7-phosphate → ADP + H+ + Sedoheptulose 1,7-bisphosphate  (cytosol)
   Genes: OKC_RS10155

9. 2-Deoxy-D-Ribose 1-Phosphate 1, 5-Phosphomutase Ec:5.4.2.7
   2-Deoxy-D-ribose 1-phosphate ⇌ 2-deoxy-D-ribose 5-phosphate(2-)  (cytosol)
   Genes: OKC_RS13310

10. beta-D-Glucose-6-phosphateNADP+ 1-oxoreductase, EC 1.1.1.49
   beta-D-glucose 6-phosphate + NADP+ ⇌ 6-phospho-D-glucono-1,5-lactone + H+ + NADPH  (cytosol)
   Genes: 1138918.3.782_46.peg

11. 6-Phosphogluconolactonase, EC 3.1.1.31
   6-phospho-D-glucono-1,5-lactone + H2O → 6-Phospho-D-gluconate + H+  (cytosol)
   Genes: 1138918.3.2164_32.peg

12. Phosphogluconate Dehydrogenase, EC 1.1.1.351, 1.1.1.44
   6-Phospho-D-gluconate + NADP+ → CO2 + NADPH + D-ribulose 5-phosphate(2-)  (cytosol)
   Genes: 1138918.3.1408_18.peg or 1138918.3.904_18.peg

13. Ribulose 5-Phosphate 3-Epimerase, EC 5.1.3.1
   D-ribulose 5-phosphate(2-) ⇌ D-xylulose 5-phosphate(2-)  (cytosol)
   Genes: OKC_RS17620

14. D-Xylulose 5-phosphate D-glyceraldehyde-3-phosphate-lyase, EC 4.1.2.22
   phosphate + D-xylulose 5-phosphate(2-) → Acetyl phosphate + Glyceraldehyde 3-phosphate + H2O  (cytosol)
   Genes: OKC_RS08560

15. Ribose-5-Phosphate Isomerase, EC 5.3.1.6
   alpha-D-Ribose 5-phosphate ⇌ D-ribulose 5-phosphate(2-)  (cytosol)
   Genes: 1138918.3.1521_39.peg

16. glucose 6-phosphate dehydrogenase
   D-Glucose 6-phosphate + NADP+ → 6-phospho-D-glucono-1,5-lactone + H+ + NADPH  (cytosol)
   Genes: 1138918.3.782_46.peg

17. gluconokinase, EC 2.7.1.12
   ATP + D-gluconate → 6-Phospho-D-gluconate + ADP + H+  (cytosol)
   Genes: OKC_RS17200

18. beta-D-Glucose:NAD+ 1-oxoreductase, EC 1.1.1.47
   beta D-glucose + NAD+ ⇌ Gluconolactone + H+ + NADH  (cytosol)
   Genes: 1138918.3.1382_16.peg or 1138918.3.569_16.peg

19. beta-D-Glucose:NADP+ 1-oxoreductase, EC 1.1.1.47
   beta D-glucose + NADP+ ⇌ Gluconolactone + H+ + NADPH  (cytosol)
   Genes: 1138918.3.1382_16.peg or 1138918.3.569_16.peg

20. Phosphopentomutase, EC 5.4.2.-, 5.4.2.2, 5.4.2.7
   alpha-D-Ribose 1-phosphate ⇌ alpha-D-Ribose 5-phosphate  (cytosol)
   Genes: OKC_RS13310

21. Phosphoribosylpyrophosphate Synthetase, EC 2.7.6.1
   ATP + alpha-D-Ribose 5-phosphate ⇌ AMP + H+ + 5-Phospho-alpha-D-ribose 1-diphosphate  (cytosol)
   Genes: OKC_RS06195 or OKC_RS17540

22. Ribokinase, EC 2.7.1.15
   ATP + D-ribose → ADP + H+ + alpha-D-Ribose 5-phosphate  (cytosol)
   Genes: OKC_RS15065

23. D-Ribulokinase, EC 2.7.1.47
   ATP + D-ribulose → ADP + H+ + D-ribulose 5-phosphate(2-)  (cytosol)
   Genes: OKC_RS16430

24. L-ribulokinase (L-ribulose), EC 2.7.1.16
   ATP + L-Ribulose → ADP + H+ + L-Ribulose 5-phosphate  (cytosol)
   Genes: OKC_RS16430

Genes: OKC_RS15065, OKC_RS13280, 1138918.3.1698_1.peg, OKC_RS14655, OKC_RS18085, 1138918.3.782_46.peg, 1138918.3.1408_18.peg, 1138918.3.904_18.peg, OKC_RS17200, 1138918.3.1382_16.peg, 1138918.3.569_16.peg, OKC_RS10155, 1138918.3.2164_32.peg, OKC_RS13310, OKC_RS06195, OKC_RS17540, OKC_RS16430, OKC_RS17620, 1138918.3.1521_39.peg, 1138918.3.1421_41.peg, 1138918.3.1212_42.peg, OKC_RS08560